One subsystem of Path2Models BMID000000141424, a genome-scale metabolic model of Stigmatella aurantiaca (strain DW4/3-1): 7 reactions and 13 genes.
The model assigns no subsystems; reactions are grouped by the KEGG pathway of their KEGG reaction, so a group may be only a fragment of its pathway. Arrows are two-way because the pipeline did not curate directions.

1. 4-cresol:acceptor oxidoreductase (methyl-hydroxylating), EC 1.17.99.1
   4 reduced ferredoxin + 4-hydroxybenzaldehyde ⇌ 4 oxidized ferredoxin + H2O + 4-methylphenol  (intracellular)
   Genes: STAUR_5202

2. dienelactone hydrolase, EC 3.1.1.45
   H2O + 3-Chloro-2-methyldienelactone ⇌ H(+) + 3-chloro-2-methyl-maleylacetate  (intracellular)
   Genes: STAUR_0651 or STAUR_0979 or STAUR_1750 or STAUR_4488

3. dienelactone hydrolase, EC 3.1.1.-, 3.1.1.45
   H2O + 2-chloro-5-methyl-dienelactone ⇌ H(+) + 2-chloro-5-methyl-maleylacetate  (intracellular)
   Genes: STAUR_0651 or STAUR_0979 or STAUR_1750 or STAUR_4488

4. Toluene,NADPH:oxogen oxidoreductase (3-hydroxylating), EC 1.14.13.-
   H2O + 3-phenylphenol + NADP(+) ⇌ H(+) + dioxygen + NADPH + toluene  (intracellular)
   Genes: STAUR_2250 or STAUR_6419

5. toluene,NADH:oxygen oxidoreductase (1,2-hydroxylating), EC 1.14.12.11
   H(+) + NADH(2-) + dioxygen + toluene ⇌ toluene-cis-1,2-dihydrodiol + NAD(+)  (intracellular)
   Genes: STAUR_3513

6. 4-hydroxybenzaldehyde:NAD+ oxidoreductase, EC 1.17.1.4, 1.2.1.28, 1.2.1.64, 1.2.1.67
   H2O + 4-hydroxybenzaldehyde + NAD(+) ⇌ 2 H(+) + NADH(2-) + 4-hydroxybenzoate  (intracellular)

7. R05599, EC 4.2.1.-
   H2O + (E)-2-benzylidenesuccinyl-CoA(5-) ⇌ 2-carboxymethyl-3-hydroxyphenylpropionyl-CoA  (intracellular)
   Genes: MetaCyc_GCZI_626_MONOMER or MetaCyc_GCZI_2369_MONOMER or MetaCyc_GCZI_3464_MONOMER or MetaCyc_GCZI_4320_MONOMER or MetaCyc_GCZI_6944_MONOMER

Genes: STAUR_3513, STAUR_5202, STAUR_0651, STAUR_0979, STAUR_1750, STAUR_4488, STAUR_2250, STAUR_6419, MetaCyc_GCZI_626_MONOMER, MetaCyc_GCZI_2369_MONOMER, MetaCyc_GCZI_3464_MONOMER, MetaCyc_GCZI_4320_MONOMER, MetaCyc_GCZI_6944_MONOMER

Subsystem: Toluene degradation